Fructose and mannose metabolism in Bacillus cereus VDM021
Subsystem of AGORA2 Bacillus cereus VDM021, a genome-scale metabolic model of Bacillus cereus VDM021, version 2.01. It holds 16 reactions and 28 genes.

1. ATP:erythritol 4-phosphotransferase (ETLPT)
   ATP + Erythritol <-> ADP + D-Erythritol 4-phosphate  (cytosol)
   Genes: WP_016113654.1 or KOY_RS05425

2. D-Fructose 1-Phosphate D-Glyceraldehyde-3-Phosphate-Lyase (FBA2), EC 4.1.2.13
   D-Fructose 1-phosphate <-> Dihydroxyacetone phosphate + D-Glyceraldehyde  (cytosol)
   Genes: KOY_RS02125

3. Triokinase (TRIOK), EC 2.7.1.28
   ATP + D-Glyceraldehyde -> ADP + Glyceraldehyde 3-phosphate + H+  (cytosol)
   Genes: KOY_RS05150 or KOY_RS12625 or WP_033671666.1 or KOY_RS13430 or KOY_RS26445 or KOY_RS00755 or KOY_RS07090 or KOY_RS11305

4. Fructose-2, 6-Bisphosphate 2-Phosphatase (FBP26), EC 3.1.3.46
   beta-D-fructofuranose 2,6-bisphosphate(4-) + H2O -> D-Fructose 6-phosphate + phosphate  (cytosol)
   Genes: KOY_RS21710 or KOY_RS07440

5. ADP:D-fructose-6-phosphate 1-phosphotransferase (ADP1P)
   ADP + D-Fructose 6-phosphate <-> AMP + D-Fructose 1,6-bisphosphate + H+  (cytosol)
   Genes: WP_016113116.1 or KOY_RS04665

6. ITP:D-fructose-6-phosphate 1-phosphotransferase (ITPF6PT)
   D-Fructose 6-phosphate + ITP(3-) <-> D-Fructose 1,6-bisphosphate + H+ + IDP(3-)  (cytosol)
   Genes: KOY_RS09425 or WP_016116862.1 or KOY_RS09430

7. Mannose-6-Phosphate Isomerase (MAN6PI), EC 5.3.1.8
   D-Mannose 6-phosphate <-> D-Fructose 6-phosphate  (cytosol)
   Genes: KOY_RS14405

8. UTP:D-Fructose-6-Phosphate 1-Phosphotransferase (r0191)
   D-Fructose 6-phosphate + UTP -> D-Fructose 1,6-bisphosphate + H+ + UDP  (cytosol)
   Genes: WP_016116862.1 or KOY_RS09425 or KOY_RS09430

9. Fucokinase (FK), EC 2.7.1.52
   ATP + L-fucose -> ADP + L-Fucose 1-phosphate + H+  (cytosol)
   Genes: WP_016131849.1 or KOY_RS19645

10. L-fucose:NAD+ 1-oxidoreductase (LFOR)
   L-fucose + NAD+ <-> L-Fucono-1,5-lactone + H+ + NADH  (cytosol)
   Genes: WP_016116180.1 or WP_016115140.1

11. mannose-1-phosphate guanylyltransferase (MAN1PT), EC 2.7.7.13
   GTP + H+ + D-Mannose 1-phosphate -> GDP-alpha-D-mannose(2-) + Diphosphate  (cytosol)
   Genes: KOY_RS22520 or KOY_RS22520

12. Phosphomannomutase (PMANM), EC 5.4.2.8
   D-Mannose 1-phosphate <-> D-Mannose 6-phosphate  (cytosol)
   Genes: KOY_RS22520

13. salicylaldehyde:NAD+ oxidoreductase (SCALDOR)
   H2O + NAD+ + Salicylaldehyde <-> 2 H+ + NADH + Salicylic acid, o-Hydroxybenzoic acid  (cytosol)
   Genes: WP_016115937.1 or KOY_RS20175

14. xylose isomerase (XYLI2), EC 5.3.1.5
   D-glucose <-> D-Fructose  (cytosol)
   Genes: WP_016132381.1 or KOY_RS00020

15. Hexokinase (D-Fructose:ATP) (HEX7), EC 2.7.1.1, 2.7.1.4
   ATP + D-Fructose -> ADP + D-Fructose 6-phosphate + H+  (cytosol)

16. UTP:D-Tagatose 6-phosphate 1-phosphotransferase (r0612)
   D-Tagatose 6-phosphate + UTP <-> H+ + D-Tagatose 1,6-biphosphate + UDP  (cytosol)
   Genes: WP_016116862.1 or KOY_RS09425 or KOY_RS09430

Genes: WP_016113116.1, KOY_RS04665, WP_016113654.1, KOY_RS05425, KOY_RS02125, KOY_RS21710, KOY_RS07440, WP_016131849.1, KOY_RS19645, KOY_RS09425, WP_016116862.1, KOY_RS09430, WP_016116180.1, WP_016115140.1, KOY_RS22520, KOY_RS14405, WP_016115937.1, KOY_RS20175, KOY_RS05150, KOY_RS12625, WP_033671666.1, KOY_RS13430, KOY_RS26445, KOY_RS00755, KOY_RS07090, KOY_RS11305, WP_016132381.1, KOY_RS00020